De Novo Triacylglycerol Biosynthesis TG(8:0/14:0/i-20:0) (SMP0110113, PW111156)

Organism: Bos taurus
Category: Metabolic

Summary:
A triglyceride (TG, triacylglycerol, TAG, or triacylglyceride) is an ester derived from glycerol and three fatty acids. Triglycerides are the main constituents of body fat in humans and other animals, as well as vegetable fat. They are also present in the blood to enable the bidirectional transference of adipose fat and blood glucose from the liver, and are a major component of human skin oils (Wikipedia). De novo biosynthesis of triglycerides is also known as the phosphatidic acid pathway, and it is mainly associated with the liver and adipose tissue. All membrane-localized enzymes are coloured dark green in the image. First, dihydroxyacetone phosphate (or glycerone phosphate) from glycolysis is used by the cytosolic enzyme glycerol-3-phosphate dehydrogenase [NAD(+)] to synthesize sn-glycerol 3-phosphate. Second, the mitochondrial outer membrane enzyme glycerol-3-phosphate acyltransferase esterifies an acyl-group to the sn-1 position of sn-glycerol 3-phosphate to form 1-acyl-sn-glycerol 3-phosphate (lysophosphatidic acid or LPA). The next three steps are localized to the endoplasmic reticulum membrane. The enzyme 1-acyl-sn-glycerol-3-phosphate acyltransferase converts LPA into phosphatidic acid (1,2-diacyl-sn-glycerol 3-phosphate) by esterifying an acyl-group to the sn-2 position of the glycerol backbone. Next, magnesium-dependent phosphatidate phosphatase catalyzes the conversion of phosphatidic acid into diacylglycerol. Last, the enzyme diacylglycerol O-acyltransferase synthesizes triacylglycerol from diacylglycerol and a fatty acyl-CoA.

Reactions:
1. NADH + Dihydroxyacetone phosphate + Hydrogen Ion => NAD + Glycerol 3-phosphate; enzyme: Glycerol-3-phosphate dehydrogenase [NAD(+)], cytoplasmic (GPD1)
2. Octanoyl-CoA + Glycerol 3-phosphate => Coenzyme A + LPA(8:0/0:0); enzyme: Dihydroxyacetone phosphate acyltransferase (GNPAT)
3. Transport: LPA(8:0/0:0) [Mitochondrial Outer Membrane] => LPA(8:0/0:0) [Endoplasmic Reticulum Membrane]
4. LPA(8:0/0:0) + Tetradecanoyl-CoA => Coenzyme A + PA(8:0/14:0); enzyme: 1-acyl-sn-glycerol-3-phosphate acyltransferase alpha (AGPAT1)
5. Water + PA(8:0/14:0) => DG(8:0/14:0/0:0) + Phosphate; enzyme: Lipin 1 (LPIN1)
6. DG(8:0/14:0/0:0) + Isoeicosanoyl-CoA => Coenzyme A + TG(8:0/14:0/i-20:0); enzyme: Diacylglycerol O-acyltransferase 1 (DGAT1)

Linked pathways:
Glycolysis via Dihydroxyacetone phosphate

Proteins:
Glycerol-3-phosphate dehydrogenase [NAD(+)], cytoplasmic (GPD1, Q5EA88); Dihydroxyacetone phosphate acyltransferase (GNPAT, A4IF87); Lipin 1 (LPIN1, E1BPE8); Diacylglycerol O-acyltransferase 1 (DGAT1, Q8MK44); 1-acyl-sn-glycerol-3-phosphate acyltransferase alpha (AGPAT1, Q95JH2)

Metabolites:
Coenzyme A; DG(8:0/14:0/0:0); Dihydroxyacetone phosphate; Glycerol 3-phosphate; Hydrogen Ion; Isoeicosanoyl-CoA; LPA(8:0/0:0); NAD; NADH; Octanoyl-CoA; PA(8:0/14:0); Phosphate; TG(8:0/14:0/i-20:0); Tetradecanoyl-CoA; Water